arginomycin biosynthesis in an organism or community that the file does not name
Subsystem of Prokaryote_Universal (emmamglass/reconstructor), a genome-scale metabolic model of an organism or community that the file does not name. It holds 6 reactions.
The model file names no subsystems; reactions are grouped by the subsystem or pathway that their identifiers have in BiGG, VMH, KEGG or MetaCyc, so a group may be only a fragment of its pathway.

1. rxn40926_c
   ATP + 3-methylarginine + cytosinine -> ADP + Phosphate + H+ + demethylarginomycin  (cytosol)

2. rxn46413_c
   ATP + L-Leucine + demethylarginomycin -> ADP + Phosphate + H+ + L-leucyl-demethylarginomycin  (cytosol)

3. rxn43671_c
   S-Adenosyl-L-methionine + L-leucyl-demethylarginomycin <-> S-Adenosyl-homocysteine + H+ + L-leucyl-arginomycin  (cytosol)

4. rxn42668_c, EC 3.4.13.-
   H2O + L-leucyl-arginomycin <-> L-Leucine + arginomycin  (cytosol)

5. rxn41538_c
   UDPglucuronate + Cytosine <-> UDP + cytosyl-beta-D-glucuronate  (cytosol)

6. rxn47588_c
   Aminated-Amine-Donors + cytosyl-4'-dehydro-beta-D-glucuronate <-> Deaminated-Amine-Donors + cytosyl-4'-amino-beta-D-glucuronate  (cytosol)